A KEGG organism pathway
Organism: Streptococcus mutans UA159 (serotype c) (Prokaryotes > Bacteria > Bacilli > Streptococcus)
The steps and any description are KEGG's general ones. This genome's genes are matched to them by orthology.

Reaction sequence 1 (genes listed for only part of it)
Step 1: Malonyl-[acyl-carrier protein] => Malonyl-[acp] methyl ester. Reaction R09543. No gene is listed for this step.
Step 2: Malonyl-[acp] methyl ester => 3-Ketoglutaryl-[acp] methyl ester. Malonyl-[acp] methyl ester + Malonyl-[acyl-carrier protein] <=> 3-Ketoglutaryl-[acp] methyl ester + CO2 + Acyl-carrier protein (R10115, EC 2.3.1.179). Catalysed by 3-oxoacyl-[acyl-carrier-protein] synthase II: fabF (SMU_1739).
Step 3: 3-Ketoglutaryl-[acp] methyl ester => 3-Hydroxyglutaryl-[acp] methyl ester. 3-Ketoglutaryl-[acp] methyl ester + NADPH + H+ <=> 3-Hydroxyglutaryl-[acp] methyl ester + NADP+ (R10116, EC 1.1.1.100). Catalysed by 3-oxoacyl-[acyl-carrier protein] reductase: fabG (SMU_1740).
Step 4: 3-Hydroxyglutaryl-[acp] methyl ester => Enoylglutaryl-[acp] methyl ester. 3-Hydroxyglutaryl-[acp] methyl ester <=> Enoylglutaryl-[acp] methyl ester + H2O (R10117, EC 4.2.1.59). Catalysed by 3-hydroxyacyl-[acyl-carrier-protein] dehydratase: fabZ (SMU_1737).
Step 5: Enoylglutaryl-[acp] methyl ester => Glutaryl-[acp] methyl ester. Reaction R10118. No gene is listed for this step.
Step 6: Glutaryl-[acp] methyl ester => 3-Ketopimeloyl-[acp] methyl ester. Glutaryl-[acp] methyl ester + Malonyl-[acyl-carrier protein] <=> 3-Ketopimeloyl-[acp] methyl ester + CO2 + Acyl-carrier protein (R10119, EC 2.3.1.179). Catalysed by 3-oxoacyl-[acyl-carrier-protein] synthase II: fabF.
Step 7: 3-Ketopimeloyl-[acp] methyl ester => 3-Hydroxypimeloyl-[acp] methyl ester. 3-Ketopimeloyl-[acp] methyl ester + NADPH + H+ <=> 3-Hydroxypimeloyl-[acp] methyl ester + NADP+ (R10120, EC 1.1.1.100). Catalysed by 3-oxoacyl-[acyl-carrier protein] reductase: fabG.
Step 8: 3-Hydroxypimeloyl-[acp] methyl ester => Enoylpimeloyl-[acp] methyl ester. 3-Hydroxypimeloyl-[acp] methyl ester <=> Enoylpimeloyl-[acp] methyl ester + H2O (R10121, EC 4.2.1.59). Catalysed by 3-hydroxyacyl-[acyl-carrier-protein] dehydratase: fabZ.
Step 9: Enoylpimeloyl-[acp] methyl ester => Pimeloyl-[acyl-carrier protein] methyl ester. Reaction R10122. No gene is listed for this step.
Step 10: Pimeloyl-[acyl-carrier protein] methyl ester => Pimeloyl-[acyl-carrier protein]. Reaction R09725. No gene is listed for this step.

Further reactions
- Biotin => Biotinyl-5'-AMP. ATP + Biotin <=> Diphosphate + Biotinyl-5'-AMP (R01074, EC 6.3.4.15). Catalysed by BirA family transcriptional regulator, biotin operon repressor / biotin---[acetyl-CoA-carboxylase] ligase: birA (SMU_1578).
- Biotinyl-5'-AMP => Holo-[carboxylase]. Biotinyl-5'-AMP + Apo-[carboxylase] <=> AMP + Holo-[carboxylase] (R05145, EC 6.3.4.15). Catalysed by BirA family transcriptional regulator, biotin operon repressor / biotin---[acetyl-CoA-carboxylase] ligase: birA.

Name of this pathway: Biotin metabolism - Streptococcus mutans UA159 (serotype c)
KEGG pathway smu00780
Class: Metabolism > Metabolism of cofactors and vitamins
